THIAZOLE-SYN-GS1 in Megasphaera sp. MJR8396C
Subsystem of 2775506928_genes (wtscott31/megasphaera-mjr8396c-gem), a genome-scale metabolic model of Megasphaera sp. MJR8396C. It holds 5 reactions and 4 genes.

1. 1-Deoxy-D-xylulose-5-phosphate pyruvate-lyase (carboxylating), EC 2.2.1.7
   H+ + Pyruvate + Glyceraldehyde3-phosphate -> CO2 + 1-deoxy-D-xylulose5-phosphate  (cytosol)

2. thiazole synthase, EC 2.8.1.10
   1-deoxy-D-xylulose5-phosphate + C-terminal Gly-NH-CH(2)-C(O)SH residue + Iminoglycine -> 2 H2O + (2R,5Z)-4-methyl-5-[2-(phosphonatooxy)ethylidene]-2,5-dihydro-1,3-thiazole-2-carboxylate + C-terminal Gly-Gly residue  (cytosol)
   Genes: 2776381241

3. 2-iminoacetate synthase, EC 4.1.99.19
   NADPH + S-Adenosyl-L-methionine + L-Tyrosine -> H+ + NADP + L-Methionine + p-Cresol + 5'-Deoxyadenosine + Iminoglycine  (cytosol)
   Genes: 2776381242

4. RXN-9787, EC 2.8.1.7
   L-Cysteine + a [ThiI sulfur-carrier protein]-L-cysteine -> L-Alanine + a ThiI persulfide  (cytosol)
   Genes: 2776381641 or 2776382557

5. RXN-9788, EC 2.8.1.7
   2 Reducedferredoxin + a ThiI persulfide + Adenylated-ThiS-Proteins -> AMP + 2 Oxidizedferredoxin + a [ThiI sulfur-carrier protein]-L-cysteine + C-terminal Gly-NH-CH(2)-C(O)SH residue  (cytosol)
   Genes: 2776381641 or 2776382557